A KEGG organism pathway
Organism: Microbacterium sp. che218 (Prokaryotes > Bacteria > Actinomycetota > Microbacterium)
The steps and any description are KEGG's general ones. This genome's genes are matched to them by orthology.
Only part of this genome's gene assignments is listed here.

Reactions:
* Acetyl-CoA => Malonyl-CoA. ATP + Acetyl-CoA + HCO3- <=> ADP + Orthophosphate + Malonyl-CoA (R00742, EC 6.4.1.2). Catalysed by acetyl-CoA/propionyl-CoA/long-chain acyl-CoA carboxylase, biotin carboxylase, biotin carboxyl carrier protein: CHE218_12790.
* Malonyl-CoA + Acyl-carrier protein => Malonyl-[acyl-carrier protein]. Malonyl-CoA + Acyl-carrier protein <=> CoA + Malonyl-[acyl-carrier protein] (R01626, EC 2.3.1.39). Catalysed by [acyl-carrier-protein] S-malonyltransferase: CHE218_04750.
* Very-long-chain acyl-CoA => Very-long-chain alpha-carboxyacyl-CoA. ATP + Very-long-chain acyl-CoA + HCO3- <=> ADP + Orthophosphate + Very-long-chain alpha-carboxyacyl-CoA (R13256, EC 6.4.1.-). Catalysed by acetyl-CoA/propionyl-CoA/long-chain acyl-CoA carboxylase, biotin carboxylase, biotin carboxyl carrier protein: CHE218_12790.

This pathway is Mycolic acid biosynthesis - Microbacterium sp. che218.
KEGG pathway micm00074
Class: Metabolism > Lipid metabolism
